AGORA 1.03 Actinomyces oris K20: Fatty acid synthesis
Organism: Actinomyces oris K20
106 reactions and 7 genes.

1. 3-hydroxyacyl-[acyl-carrier-protein] dehydratase (n-C12:1) (3HAD121), EC 4.2.1.61
   (R)-3-hydroxy-cis-dodec-5-enoyl-[acyl-carrier protein] => H2O + trans-3-cis-5-dodecenoyl-[acyl-carrier protein]  (cytosol)

2. 3-hydroxyacyl-[acyl-carrier-protein] dehydratase (n-C14:1) (3HAD141), EC 4.2.1.61
   (R)-3-hydroxy-cis-myristol-7-eoyl-[acyl-carrier protein] => H2O + trans-3-cis-7-myristoleoyl-[acyl-carrier protein]  (cytosol)

3. 3-hydroxyacyl-[acyl-carrier-protein] dehydratase (n-C16:1) (3HAD161), EC 4.2.1.61
   (R)-3-hydroxy-cis-palm-9-eoyl-[acyl-carrier protein] => H2O + trans-3-cis-9-palmitoleoyl-[acyl-carrier protein]  (cytosol)

4. 3-hydroxyacyl-[acyl-carrier-protein] dehydratase (n-C18:1) (3HAD181), EC 4.2.1.61
   (R)-3-hydroxy-cis-vacc-11-enoyl-[acyl-carrier protein] => H2O + trans-3-cis-11-vacceoyl-[acyl-carrier protein]  (cytosol)

5. 3-oxoacyl-[acyl-carrier-protein] synthase (n-C10:0) (3OAS100), EC 2.3.1.86
   H+ + Malonyl-[acyl-carrier protein] + Octanoyl-ACP (n-C8:0ACP) => 3-Oxodecanoyl-[acyl-carrier protein] + acyl carrier protein + CO2  (cytosol)
   Genes: g.27961.CDS.2005 and unknown gene

6. 3-oxoacyl-[acyl-carrier-protein] reductase (n-C10:0) (3OAR100), EC 1.1.1.100, 2.3.1.-, 2.3.1.85
   3-Oxodecanoyl-[acyl-carrier protein] + H+ + NADPH <=> (R)-3-Hydroxydecanoyl-[acyl-carrier protein] + NADP+  (cytosol)
   Genes: g.27961.CDS.743 or g.27961.CDS.1184

7. 3-hydroxyacyl-[acyl-carrier-protein] dehydratase (n-C10:0) (3HAD100), EC 2.3.1.-, 2.3.1.85, 2.3.1.86
   (R)-3-Hydroxydecanoyl-[acyl-carrier protein] => H2O + trans-Dec-2-enoyl-[acyl-carrier protein]  (cytosol)

8. acyl-[acyl-carrier-protein] synthetase  (n-C18:0) (AACPS6), EC 6.2.1.20
   acyl carrier protein + ATP + octadecanoate (n-C18:0) => AMP + Octadecanoyl-ACP (n-C18:0ACP) + Diphosphate  (cytosol)

9. acyl-[acyl-carrier-protein] synthetase  (n-C12:0) (AACPS7), EC 6.2.1.
   acyl carrier protein + ATP + laurate => AMP + Dodecanoyl-ACP (n-C12:0ACP) + Diphosphate  (cytosol)

10. 3-oxoacyl-[acyl-carrier-protein] synthase (n-C14:0) (3OAS140), EC 2.3.1.86
   Dodecanoyl-ACP (n-C12:0ACP) + H+ + Malonyl-[acyl-carrier protein] => 3-Oxotetradecanoyl-[acyl-carrier protein] + acyl carrier protein + CO2  (cytosol)
   Genes: unknown gene and g.27961.CDS.2005

11. 3-oxoacyl-[acyl-carrier-protein] reductase (n-C14:0) (3OAR140), EC 1.1.1.100, 2.3.1.-, 2.3.1.85
   3-Oxotetradecanoyl-[acyl-carrier protein] + H+ + NADPH <=> (R)-3-Hydroxytetradecanoyl-[acyl-carrier protein] + NADP+  (cytosol)
   Genes: g.27961.CDS.743 or g.27961.CDS.1184

12. 3-hydroxyacyl-[acyl-carrier-protein] dehydratase (n-C14:0) (3HAD140), EC 2.3.1.-, 2.3.1.85, 2.3.1.86
   (R)-3-Hydroxytetradecanoyl-[acyl-carrier protein] => H2O + trans-Tetradec-2-enoyl-[acyl-carrier protein]  (cytosol)

13. 10-methyl-undecanoyl-ACPmalonyl-[acyl-carrier-protein] C-acyltransferase (decarboxylating) (3OAS10M11)
   10-methyl-undecanoyl-ACP + H+ + Malonyl-[acyl-carrier protein] => 12-methyl-3-oxo-tridecanoyl-ACP + acyl carrier protein + CO2  (cytosol)
   Genes: unknown gene and g.27961.CDS.2005

14. 12-methyl-3-oxo-tridecanoyl-ACPNADP+ oxidoreductase (3OAR12M13)
   12-methyl-3-oxo-tridecanoyl-ACP + H+ + NADPH <=> 12-methyl-3-hydroxy-tridecanoyl-ACP + NADP+  (cytosol)
   Genes: g.27961.CDS.1184 or g.27961.CDS.743

15. 3-oxoacyl-[acyl-carrier-protein] synthase (n-C12:0) (3OAS120), EC 2.3.1.86
   Decanoyl-ACP (n-C10:0ACP) + H+ + Malonyl-[acyl-carrier protein] => 3-Oxododecanoyl-[acyl-carrier protein] + acyl carrier protein + CO2  (cytosol)
   Genes: unknown gene and g.27961.CDS.2005

16. 3-oxoacyl-[acyl-carrier-protein] reductase (n-C12:0) (3OAR120), EC 1.1.1.100, 2.3.1.-, 2.3.1.85
   3-Oxododecanoyl-[acyl-carrier protein] + H+ + NADPH <=> (R)-3-Hydroxydodecanoyl-[acyl-carrier protein] + NADP+  (cytosol)
   Genes: g.27961.CDS.1184 or g.27961.CDS.743

17. 3-hydroxyacyl-[acyl-carrier-protein] dehydratase (n-C12:0) (3HAD120), EC 2.3.1.-, 2.3.1.85, 2.3.1.86
   (R)-3-Hydroxydodecanoyl-[acyl-carrier protein] => H2O + trans-Dodec-2-enoyl-[acyl-carrier protein]  (cytosol)

18. 3-oxoacyl-[acyl-carrier-protein] synthase (n-C12:1) (3OAS121), EC 2.3.1.41
   cis-dec-3-enoyl-[acyl-carrier protein] (n-C10:1) + H+ + Malonyl-[acyl-carrier protein] => 3-oxo-cis-dodec-5-enoyl-[acyl-carrier protein] + acyl carrier protein + CO2  (cytosol)

19. 12-methyl-tridecanoyl-ACPmalonyl-[acyl-carrier-protein] C-acyltransferase (decarboxylating) (3OAS12M13)
   12-methyl-tridecanoyl-ACP + H+ + Malonyl-[acyl-carrier protein] => 14-methyl-3-oxo-pentadecanoyl-ACP + acyl carrier protein + CO2  (cytosol)
   Genes: g.27961.CDS.2005 and unknown gene

20. 14-methyl-3-oxo-pentadecanoyl-ACPNADP+ oxidoreductase (3OAR14M15)
   14-methyl-3-oxo-pentadecanoyl-ACP + H+ + NADPH <=> 14-methyl-3-hydroxy-pentadecanoyl-ACP + NADP+  (cytosol)
   Genes: g.27961.CDS.1184 or g.27961.CDS.743

21. 3-oxoacyl-[acyl-carrier-protein] synthase (n-C14:1) (3OAS141), EC 2.3.1.41
   cis-dodec-5-enoyl-[acyl-carrier protein] (n-C12:1) + H+ + Malonyl-[acyl-carrier protein] => 3-oxo-cis-myristol-7-eoyl-[acyl-carrier protein] + acyl carrier protein + CO2  (cytosol)

22. 3-oxoacyl-[acyl-carrier-protein] synthase (n-C16:0) (3OAS160), EC 2.3.1.86
   H+ + Malonyl-[acyl-carrier protein] + Myristoyl-ACP (n-C14:0ACP) => 3-Oxohexadecanoyl-[acyl-carrier protein] + acyl carrier protein + CO2  (cytosol)
   Genes: g.27961.CDS.2005 and unknown gene

23. 3-oxoacyl-[acyl-carrier-protein] reductase (n-C16:0) (3OAR160), EC 1.1.1.100, 2.3.1.-, 2.3.1.85
   3-Oxohexadecanoyl-[acyl-carrier protein] + H+ + NADPH <=> R-3-hydroxypalmitoyl-[acyl-carrier protein] + NADP+  (cytosol)
   Genes: g.27961.CDS.1184 or g.27961.CDS.743

24. 3-hydroxyacyl-[acyl-carrier-protein] dehydratase (n-C16:0) (3HAD160), EC 2.3.1.-, 2.3.1.85, 2.3.1.86
   R-3-hydroxypalmitoyl-[acyl-carrier protein] => H2O + trans-Hexadec-2-enoyl-[acyl-carrier protein]  (cytosol)

25. 3-oxoacyl-[acyl-carrier-protein] synthase (n-C16:1) (3OAS161), EC 2.3.1.41
   H+ + Malonyl-[acyl-carrier protein] + cis-tetradec-7-enoyl-[acyl-carrier protein] (n-C14:1) => 3-oxo-cis-palm-9-eoyl-[acyl-carrier protein] + acyl carrier protein + CO2  (cytosol)

26. 3-oxoacyl-[acyl-carrier-protein] synthase (n-C18:0) (3OAS180), EC 2.3.1.41
   H+ + Malonyl-[acyl-carrier protein] + Palmitoyl-ACP (n-C16:0ACP) => 3-Oxooctadecanoyl-[acyl-carrier protein] + acyl carrier protein + CO2  (cytosol)
   Genes: g.27961.CDS.2005 and unknown gene

27. 3-oxoacyl-[acyl-carrier-protein] reductase (n-C18:0) (3OAR180), EC 1.1.1.100
   3-Oxooctadecanoyl-[acyl-carrier protein] + H+ + NADPH <=> (R)-3-Hydroxyoctadecanoyl-[acyl-carrier protein] + NADP+  (cytosol)
   Genes: g.27961.CDS.743 or g.27961.CDS.1184

28. 3-hydroxyacyl-[acyl-carrier-protein] dehydratase (n-C18:0) (3HAD180), EC 2.3.1.-, 4.2.1.-, 4.2.1.61
   (R)-3-Hydroxyoctadecanoyl-[acyl-carrier protein] => H2O + trans-octadec-2-enoyl-[acyl-carrier protein]  (cytosol)

29. 3-oxoacyl-[acyl-carrier-protein] synthase (n-C18:1) (3OAS181), EC 2.3.1.179
   H+ + cis-hexadec-9-enoyl-[acyl-carrier protein] (n-C16:1) + Malonyl-[acyl-carrier protein] => 3-oxo-cis-vacc-11-enoyl-[acyl-carrier protein] + acyl carrier protein + CO2  (cytosol)

30. 2-methylpropionyl-ACPmalonyl-[acyl-carrier-protein] C-acyltransferase (decarboxylating) (3OAS2M3)
   2-methylpropionyl-ACP,isobutyryl-ACP + H+ + Malonyl-[acyl-carrier protein] => 4-methyl-3-oxo-pentanoyl-ACP + acyl carrier protein + CO2  (cytosol)
   Genes: g.27961.CDS.2005 and unknown gene

31. 4-methyl-3-oxo-pentanoyl-ACPNADP+ oxidoreductase (3OAR4M5)
   4-methyl-3-oxo-pentanoyl-ACP + H+ + NADPH <=> 4-methyl-3-hydroxy-pentanoyl-ACP + NADP+  (cytosol)
   Genes: g.27961.CDS.1184 or g.27961.CDS.743

32. 3-methylbutanoyl-ACPmalonyl-[acyl-carrier-protein] C-acyltransferase (decarboxylating) (3OAS3M4)
   3-methylbutanoyl-ACP,isovaleryl-ACP + H+ + Malonyl-[acyl-carrier protein] => 5-methyl-3-oxo-hexanoyl-ACP + acyl carrier protein + CO2  (cytosol)
   Genes: unknown gene and g.27961.CDS.2005

33. 5-methyl-3-oxo-hexanoyl-ACPNADP+ oxidoreductase (3OAR5M6)
   5-methyl-3-oxo-hexanoyl-ACP + H+ + NADPH <=> 5-methyl-3-hydroxy-hexanoyl-ACP + NADP+  (cytosol)
   Genes: g.27961.CDS.1184 or g.27961.CDS.743

34. 5-methyl-3-hydroxy-hexanoyl-ACP hydro-lyase (3HAD5M6)
   5-methyl-3-hydroxy-hexanoyl-ACP => 5-methyl-trans-hex-2-enoyl-ACP + H2O  (cytosol)
   Genes: unknown gene

35. 5mthex2eACP[c][e]:nad[c]P+ oxidoreductase (A-specific) (EAR5M6)
   5-methyl-trans-hex-2-enoyl-ACP + H+ + NADPH => 5-methyl-hexanoyl-ACP + NADP+  (cytosol)
   Genes: unknown gene

36. 5-methyl-hexanoyl-ACPmalonyl-[acyl-carrier-protein] C-acyltransferase (decarboxylating) (3OAS5M6)
   5-methyl-hexanoyl-ACP + H+ + Malonyl-[acyl-carrier protein] => 7-methyl-3-oxo-octanoyl-ACP + acyl carrier protein + CO2  (cytosol)
   Genes: g.27961.CDS.2005 and unknown gene

37. 7-methyl-3-oxo-octanoyl-ACPNADP+ oxidoreductase (3OAR7M8)
   7-methyl-3-oxo-octanoyl-ACP + H+ + NADPH <=> 7-methyl-3-hydroxy-octanoyl-ACP + NADP+  (cytosol)
   Genes: g.27961.CDS.743 or g.27961.CDS.1184

38. 7-methyl-3-hydroxy-octanoyl-ACP hydro-lyase (3HAD7M8)
   7-methyl-3-hydroxy-octanoyl-ACP => 7-methyl-trans-oct-2-enoyl-ACP + H2O  (cytosol)
   Genes: unknown gene

39. 7mtoct2eACP[c][e]:nad[c]P+ oxidoreductase (A-specific) (EAR7M8)
   7-methyl-trans-oct-2-enoyl-ACP + H+ + NADPH => 7-methyl-octanoyl-ACP + NADP+  (cytosol)
   Genes: unknown gene

40. 7-methyl-octanoyl-ACPmalonyl-[acyl-carrier-protein] C-acyltransferase (decarboxylating) (3OAS7M8)
   7-methyl-octanoyl-ACP + H+ + Malonyl-[acyl-carrier protein] => 9-methyl-3-oxo-decanoyl-ACP + acyl carrier protein + CO2  (cytosol)
   Genes: g.27961.CDS.2005 and unknown gene

41. 9-methyl-3-oxo-decanoyl-ACPNADP+ oxidoreductase (3OAR9M10)
   9-methyl-3-oxo-decanoyl-ACP + H+ + NADPH <=> 9-methyl-3-hydroxy-decanoyl-ACP + NADP+  (cytosol)
   Genes: g.27961.CDS.743 or g.27961.CDS.1184

42. 9-methyl-3-hydroxy-decanoyl-ACP hydro-lyase (3HAD9M10)
   9-methyl-3-hydroxy-decanoyl-ACP => 9-methyl-trans-dec-2-enoyl-ACP + H2O  (cytosol)
   Genes: unknown gene

43. 9mtdec2eACP[c][e]:nad[c]P+ oxidoreductase (A-specific (EAR9M10)
   9-methyl-trans-dec-2-enoyl-ACP + H+ + NADPH => 9-methyl-decanoyl-ACP + NADP+  (cytosol)
   Genes: unknown gene

44. 9-methyl-decanoyl-ACPmalonyl-[acyl-carrier-protein] C-acyltransferase (decarboxylating) (3OAS9M10)
   9-methyl-decanoyl-ACP + H+ + Malonyl-[acyl-carrier protein] => 11-methyl-3-oxo-dodecanoyl-ACP + acyl carrier protein + CO2  (cytosol)
   Genes: unknown gene and g.27961.CDS.2005

45. 11-methyl-3-oxo-dodecanoyl-ACPNADP+ oxidoreductase (3OAR11M12)
   11-methyl-3-oxo-dodecanoyl-ACP + H+ + NADPH <=> 11-methyl-3-hydroxy-dodecanoyl-ACP + NADP+  (cytosol)
   Genes: g.27961.CDS.743 or g.27961.CDS.1184

46. 11-methyl-3-hydroxy-dodecanoyl-ACP hydro-lyase (3HAD11M12)
   11-methyl-3-hydroxy-dodecanoyl-ACP => 11-methyl-trans-dodec-2-enoyl-ACP + H2O  (cytosol)
   Genes: unknown gene

47. 11mtddec2eACP[c][e]:nad[c]P+ oxidoreductase (A-specific) (EAR11M12)
   11-methyl-trans-dodec-2-enoyl-ACP + H+ + NADPH => 11-methyl-dodecanoyl-ACP + NADP+  (cytosol)
   Genes: unknown gene

48. 11-methyl-dodecanoyl-ACPmalonyl-[acyl-carrier-protein] C-acyltransferase (decarboxylating) (3OAS11M12)
   11-methyl-dodecanoyl-ACP + H+ + Malonyl-[acyl-carrier protein] => 13-methyl-3-oxo-tetra-decanoyl-ACP + acyl carrier protein + CO2  (cytosol)
   Genes: g.27961.CDS.2005 and unknown gene

49. 13-methyl-3-oxo-tetra-decanoyl-ACPNADP+ oxidoreductase (3OAR13M14)
   13-methyl-3-oxo-tetra-decanoyl-ACP + H+ + NADPH <=> 13-methyl-3-hydroxy-tetra-decanoyl-ACP + NADP+  (cytosol)
   Genes: g.27961.CDS.743 or g.27961.CDS.1184

50. 13-methyl-3-hydroxy-tetra-decanoyl-ACP hydro-lyase (3HAD13M14)
   13-methyl-3-hydroxy-tetra-decanoyl-ACP => 13-methyl-trans-tetra-dec-2-enoyl-ACP + H2O  (cytosol)
   Genes: unknown gene

51. 13-methyl-trans-tetra-dec-2-enoyl-ACPNAD+ oxidoreductase (A-specific) (EAR13M14x)
   13-methyl-trans-tetra-dec-2-enoyl-ACP + H+ + NADH => 13-methyl-tetra-decanoyl-ACP + NAD+  (cytosol)
   Genes: unknown gene

52. 13-methyl-tetra-decanoyl-ACPmalonyl-[acyl-carrier-protein] C-acyltransferase (decarboxylating) (3OAS13M14)
   13-methyl-tetra-decanoyl-ACP + H+ + Malonyl-[acyl-carrier protein] => 15-methyl-3-oxo-hexa-decanoyl-ACP + acyl carrier protein + CO2  (cytosol)
   Genes: g.27961.CDS.2005 and unknown gene

53. 15-methyl-3-oxo-hexa-decanoyl-ACPNADP+ oxidoreductase (3OAR15M16)
   15-methyl-3-oxo-hexa-decanoyl-ACP + H+ + NADPH <=> 15-methyl-3-hydroxy-hexa-decanoyl-ACP + NADP+  (cytosol)
   Genes: g.27961.CDS.743 or g.27961.CDS.1184

54. 15-methyl-3-hydroxy-hexa-decanoyl-ACP hydro-lyase (3HAD15M16)
   15-methyl-3-hydroxy-hexa-decanoyl-ACP => 15-methyl-trans-hexa-dec-2-enoyl-ACP + H2O  (cytosol)
   Genes: unknown gene

55. 15mtpalm2eACP[c][e]:nad[c]P+ oxidoreductase (A-specific) (EAR15M16)
   15-methyl-trans-hexa-dec-2-enoyl-ACP + H+ + NADPH => 15-methyl-hexa-decanoyl-ACP + NADP+  (cytosol)
   Genes: unknown gene

56. 4-methyl-3-oxo-hexanoyl-ACPmalonyl-[acyl-carrier-protein] C-acyltransferase (decarboxylating) (3OAS4M3O6)
   2-methylbutanoyl-ACP,2-methylbutyryl-ACP + H+ + Malonyl-[acyl-carrier protein] => 4-methyl-3-oxo-hexanoyl-ACP + acyl carrier protein + CO2  (cytosol)
   Genes: g.27961.CDS.2005 and unknown gene

57. 4-methyl-3-oxo-hexanoyl-ACPNADP+ oxidoreductase (3OAR4M6)
   4-methyl-3-oxo-hexanoyl-ACP + H+ + NADPH <=> 4-methyl-3-hydroxy-hexanoyl-ACP + NADP+  (cytosol)
   Genes: g.27961.CDS.1184 or g.27961.CDS.743

58. 4-methyl-3-hydroxy-hexanoyl-ACP hydro-lyase (3HAD4M6)
   4-methyl-3-hydroxy-hexanoyl-ACP => 4-methyl-trans-hex-2-enoyl-ACP + H2O  (cytosol)
   Genes: unknown gene

59. 4mthex2eACP[c][e]:nad[c]P+ oxidoreductase (A-specific) (EAR4M6)
   4-methyl-trans-hex-2-enoyl-ACP + H+ + NADPH => 4-methyl-hexanoyl-ACP + NADP+  (cytosol)
   Genes: unknown gene

60. 4-methyl-hexanoyl-ACPmalonyl-[acyl-carrier-protein] C-acyltransferase (decarboxylating) (3OAS4M6)
   4-methyl-hexanoyl-ACP + H+ + Malonyl-[acyl-carrier protein] => 6-methyl-3-oxo-octanoyl-ACP + acyl carrier protein + CO2  (cytosol)
   Genes: g.27961.CDS.2005 and unknown gene

61. 6-methyl-3-oxo-octanoyl-ACPNADP+ oxidoreductase (3OAR6M8)
   6-methyl-3-oxo-octanoyl-ACP + H+ + NADPH <=> 6-methyl-3-hydroxy-octanoyl-ACP + NADP+  (cytosol)
   Genes: g.27961.CDS.743 or g.27961.CDS.1184

62. 6-methyl-3-hydroxy-octanoyl-ACP hydro-lyase (3HAD6M8)
   6-methyl-3-hydroxy-octanoyl-ACP => 6-methyl-trans-oct-2-enoyl-ACP + H2O  (cytosol)
   Genes: unknown gene

63. 6-methyl-trans-oct-2-enoyl-ACPNAD+ oxidoreductase (A-specific) (EAR6M8x)
   6-methyl-trans-oct-2-enoyl-ACP + H+ + NADH => 6-methyl-octanoyl-ACP + NAD+  (cytosol)
   Genes: unknown gene

64. 6-methyl-octanoyl-ACPmalonyl-[acyl-carrier-protein] C-acyltransferase (decarboxylating) (3OAS6M8)
   6-methyl-octanoyl-ACP + H+ + Malonyl-[acyl-carrier protein] => 8-methyl-3-oxo-decanoyl-ACP + acyl carrier protein + CO2  (cytosol)
   Genes: g.27961.CDS.2005 and unknown gene

65. 8-methyl-3-oxo-decanoyl-ACPNADP+ oxidoreductase (3OAR8M10)
   8-methyl-3-oxo-decanoyl-ACP + H+ + NADPH <=> 8-methyl-3-hydroxy-decanoyl-ACP + NADP+  (cytosol)
   Genes: g.27961.CDS.743 or g.27961.CDS.1184

66. 8-methyl-3-hydroxy-decanoyl-ACP hydro-lyase (3HAD8M10)
   8-methyl-3-hydroxy-decanoyl-ACP => 8-methyl-trans-dec-2-enoyl-ACP + H2O  (cytosol)
   Genes: unknown gene

67. 8-methyl-trans-dec-2-enoyl-ACPNAD+ oxidoreductase (A-specific) (EAR8M10x)
   8-methyl-trans-dec-2-enoyl-ACP + H+ + NADH => 8-methyl-decanoyl-ACP + NAD+  (cytosol)
   Genes: unknown gene

68. 8-methyl-decanoyl-ACPmalonyl-[acyl-carrier-protein] C-acyltransferase (decarboxylating) (3OAS8M10)
   8-methyl-decanoyl-ACP + H+ + Malonyl-[acyl-carrier protein] => 10-methyl-3-oxo-dodecanoyl-ACP + acyl carrier protein + CO2  (cytosol)
   Genes: unknown gene and g.27961.CDS.2005

69. 10-methyl-3-oxo-dodecanoyl-ACPNADP+ oxidoreductase (3OAR10M12)
   10-methyl-3-oxo-dodecanoyl-ACP + H+ + NADPH <=> 10-methyl-3-hydroxy-dodecanoyl-ACP + NADP+  (cytosol)
   Genes: g.27961.CDS.743 or g.27961.CDS.1184

70. 10-methyl-3-hydroxy-dodecanoyl-ACP hydro-lyase (3HAD10M12)
   10-methyl-3-hydroxy-dodecanoyl-ACP => 10-methyl-trans-dodec-2-enoyl-ACP + H2O  (cytosol)
   Genes: unknown gene

71. 10mtddec2eACP[c][e]:nad[c]P+ oxidoreductase (A-specific) (EAR10M12)
   10-methyl-trans-dodec-2-enoyl-ACP + H+ + NADPH => 10-methyl-dodecanoyl-ACP + NADP+  (cytosol)
   Genes: unknown gene

72. 10-methyl-dodecanoyl-ACPmalonyl-[acyl-carrier-protein] C-acyltransferase (decarboxylating) (3OAS10M12)
   10-methyl-dodecanoyl-ACP + H+ + Malonyl-[acyl-carrier protein] => 12-methyl-3-oxo-tetra-decanoyl-ACP + acyl carrier protein + CO2  (cytosol)
   Genes: unknown gene and g.27961.CDS.2005

73. 12-methyl-3-oxo-tetra-decanoyl-ACPNADP+ oxidoreductase (3OAR12M14)
   12-methyl-3-oxo-tetra-decanoyl-ACP + H+ + NADPH <=> 12-methyl-3-hydroxy-tetra-decanoyl-ACP + NADP+  (cytosol)
   Genes: g.27961.CDS.743 or g.27961.CDS.1184

74. 12-methyl-3-hydroxy-tetra-decanoyl-ACP hydro-lyase (3HAD12M14)
   12-methyl-3-hydroxy-tetra-decanoyl-ACP => 12-methyl-trans-tetra-dec-2-enoyl-ACP + H2O  (cytosol)
   Genes: unknown gene

75. 12-methyl-trans-tetra-dec-2-enoyl-ACPNAD+ oxidoreductase (A-specific) (EAR12M14x)
   12-methyl-trans-tetra-dec-2-enoyl-ACP + H+ + NADH => 12-methyl-tetra-decanoyl-ACP + NAD+  (cytosol)
   Genes: unknown gene

76. 12-methyl-tetra-decanoyl-ACPmalonyl-[acyl-carrier-protein] C-acyltransferase (decarboxylating) (3OAS12M14)
   12-methyl-tetra-decanoyl-ACP + H+ + Malonyl-[acyl-carrier protein] => 14-methyl-3-oxo-hexa-decanoyl-ACP + acyl carrier protein + CO2  (cytosol)
   Genes: g.27961.CDS.2005 and unknown gene

77. 14-methyl-3-oxo-hexa-decanoyl-ACPNADP+ oxidoreductase (3OAR14M16)
   14-methyl-3-oxo-hexa-decanoyl-ACP + H+ + NADPH <=> 14-methyl-3-hydroxy-hexa-decanoyl-ACP + NADP+  (cytosol)
   Genes: g.27961.CDS.1184 or g.27961.CDS.743

78. 14-methyl-3-hydroxy-hexa-decanoyl-ACP hydro-lyase (3HAD14M16)
   14-methyl-3-hydroxy-hexa-decanoyl-ACP => 14-methyl-trans-hexa-dec-2-enoyl-ACP + H2O  (cytosol)
   Genes: unknown gene

79. 14mtpalm2eACP[c][e]:nad[c]P+ oxidoreductase (A-specific) (EAR14M16)
   14-methyl-trans-hexa-dec-2-enoyl-ACP + H+ + NADPH => 14-methyl-hexa-decanoyl-ACP + NADP+  (cytosol)
   Genes: unknown gene

80. 4-methyl-pentanoyl-ACPmalonyl-[acyl-carrier-protein] C-acyltransferase (decarboxylating) (3OAS4M5)
   4-methyl-pentanoyl-ACP + H+ + Malonyl-[acyl-carrier protein] => 6-methyl-3-oxo-heptanoyl-ACP + acyl carrier protein + CO2  (cytosol)
   Genes: g.27961.CDS.2005 and unknown gene

81. 6-methyl-3-oxo-heptanoyl-ACPNADP+ oxidoreductase (3OAR6M7)
   6-methyl-3-oxo-heptanoyl-ACP + H+ + NADPH <=> 6-methyl-3-hydroxy-heptanoyl-ACP + NADP+  (cytosol)
   Genes: g.27961.CDS.1184 or g.27961.CDS.743

82. 3-oxoacyl-[acyl-carrier-protein] synthase (n-C6:0) (3OAS60), EC 2.3.1.86
   Butyryl-ACP (n-C4:0ACP) + H+ + Malonyl-[acyl-carrier protein] => 3-Oxohexanoyl-[acyl-carrier protein] + acyl carrier protein + CO2  (cytosol)
   Genes: unknown gene and g.27961.CDS.2005

83. 3-oxoacyl-[acyl-carrier-protein] reductase (n-C6:0) (3OAR60), EC 1.1.1.100, 2.3.1.-, 2.3.1.85
   3-Oxohexanoyl-[acyl-carrier protein] + H+ + NADPH <=> (R)-3-Hydroxyhexanoyl-[acyl-carrier protein] + NADP+  (cytosol)
   Genes: g.27961.CDS.1184 or g.27961.CDS.743

84. 3-hydroxyacyl-[acyl-carrier-protein] dehydratase (n-C6:0) (3HAD60), EC 2.3.1.-, 2.3.1.85, 2.3.1.86
   (R)-3-Hydroxyhexanoyl-[acyl-carrier protein] => H2O + trans-Hex-2-enoyl-[acyl-carrier protein]  (cytosol)

85. 6-methyl-heptanoyl-ACPmalonyl-[acyl-carrier-protein] C-acyltransferase (decarboxylating) (3OAS6M7)
   6-methyl-heptanoyl-ACP + H+ + Malonyl-[acyl-carrier protein] => 8-methyl-3-oxo-nonanoyl-ACP + acyl carrier protein + CO2  (cytosol)
   Genes: unknown gene and g.27961.CDS.2005

86. 8-methyl-3-oxo-nonanoyl-ACPNADP+ oxidoreductase (3OAR8M9)
   8-methyl-3-oxo-nonanoyl-ACP + H+ + NADPH <=> 8-methyl-3-hydroxy-nonanoyl-ACP + NADP+  (cytosol)
   Genes: g.27961.CDS.1184 or g.27961.CDS.743

87. 3-oxoacyl-[acyl-carrier-protein] synthase (n-C8:0) (3OAS80), EC 2.3.1.86
   H+ + Hexanoyl-ACP (n-C6:0ACP) + Malonyl-[acyl-carrier protein] => 3-Oxooctanoyl-[acyl-carrier protein] + acyl carrier protein + CO2  (cytosol)
   Genes: g.27961.CDS.2005 and unknown gene

88. 3-oxoacyl-[acyl-carrier-protein] reductase (n-C8:0) (3OAR80), EC 1.1.1.100, 2.3.1.-, 2.3.1.85
   3-Oxooctanoyl-[acyl-carrier protein] + H+ + NADPH <=> (R)-3-Hydroxyoctanoyl-[acyl-carrier protein] + NADP+  (cytosol)
   Genes: g.27961.CDS.1184 or g.27961.CDS.743

89. 3-hydroxyacyl-[acyl-carrier-protein] dehydratase (n-C8:0) (3HAD80), EC 2.3.1.-, 2.3.1.85, 2.3.1.86
   (R)-3-Hydroxyoctanoyl-[acyl-carrier protein] => H2O + trans-Oct-2-enoyl-[acyl-carrier protein]  (cytosol)

90. 8-methyl-nonanoyl-ACPmalonyl-[acyl-carrier-protein] C-acyltransferase (decarboxylating) (3OAS8M9)
   8-methyl-nonanoyl-ACP + H+ + Malonyl-[acyl-carrier protein] => 10-methyl-3-oxo-undecanoyl-ACP + acyl carrier protein + CO2  (cytosol)
   Genes: unknown gene and g.27961.CDS.2005

91. 10-methyl-3-oxo-undecanoyl-ACPNADP+ oxidoreductase (3OAR10M11)
   10-methyl-3-oxo-undecanoyl-ACP + H+ + NADPH <=> 10-methyl-3-hydroxy-undecanoyl-ACP + NADP+  (cytosol)
   Genes: g.27961.CDS.743 or g.27961.CDS.1184

92. fatty-acid--CoA ligase (tetradecanoate) (FACOAL140)
   ATP + CoA + tetradecanoate (n-C14:0) <=> AMP + Diphosphate + Tetradecanoyl-CoA (n-C14:0CoA)  (cytosol)
   Genes: g.27961.CDS.367 or g.27961.CDS.98 or g.27961.CDS.254 or g.27961.CDS.215

93. fatty-acid--CoA ligase (hexadecanoate) (FACOAL160), EC 6.2.1.3
   ATP + CoA + Hexadecanoate (n-C16:0) <=> AMP + Palmitoyl-CoA (n-C16:0CoA) + Diphosphate  (cytosol)
   Genes: g.27961.CDS.254 or g.27961.CDS.98 or g.27961.CDS.215 or g.27961.CDS.367

94. Fatty-Acid- Coenzyme A Ligase (Hexadecenoate) (FACOAL161)
   ATP + CoA + Hexadecenoate (n-C16:1) <=> AMP + Hexadecenoyl-CoA (n-C16:1CoA) + Diphosphate  (cytosol)
   Genes: g.27961.CDS.98 or g.27961.CDS.215 or g.27961.CDS.254 or g.27961.CDS.367

95. fatty-acid--CoA ligase (octadecanoate) (FACOAL180), EC 6.2.1.3
   ATP + CoA + octadecanoate (n-C18:0) <=> AMP + Diphosphate + Stearoyl-CoA (n-C18:0CoA)  (cytosol)
   Genes: g.27961.CDS.254 or g.27961.CDS.98 or g.27961.CDS.215 or g.27961.CDS.367

96. fatty-acid--CoA ligase (octadecenoate) (FACOAL181)
   ATP + CoA + octadecenoate (n-C18:1) <=> AMP + Octadecenoyl-CoA (n-C18:1CoA) + Diphosphate  (cytosol)
   Genes: g.27961.CDS.367 or g.27961.CDS.98 or g.27961.CDS.215 or g.27961.CDS.254

97. fatty-acid--CoA ligase (ANTEISO15) (FACOALAI15)
   ATP + CoA + Fatty acid (Anteiso-C15:0) <=> fa4coa,Anteiso-C15:0 CoA Anteisopentadecanoyl-CoA + AMP + Diphosphate  (cytosol)
   Genes: g.27961.CDS.367 or g.27961.CDS.215 or g.27961.CDS.98 or g.27961.CDS.254

98. fatty-acid--CoA ligase (ANTEISO17) (FACOALAI17)
   ATP + CoA + Fatty acid (Anteiso-C17:0) <=> fa12coa,Anteiso-C17:0 CoA Anteisoheptadecanoyl-CoA + AMP + Diphosphate  (cytosol)
   Genes: g.27961.CDS.367 or g.27961.CDS.98 or g.27961.CDS.254 or g.27961.CDS.215

99. fatty-acid--CoA ligase (ISO14) (FACOALI14)
   ATP + CoA + Fatty acid (Iso-C14:0) <=> AMP + fa1coa,Iso-C14:0 CoA Isotetradecanoyl-CoA + Diphosphate  (cytosol)
   Genes: g.27961.CDS.215 or g.27961.CDS.98 or g.27961.CDS.254 or g.27961.CDS.367

100. fatty-acid--CoA ligase (ISO15) (FACOALI15)
   ATP + CoA + Fatty acid (Iso-C15:0) <=> AMP + fa3coa,Iso-C15:0 CoA Isopentadecanoyl-CoA + Diphosphate  (cytosol)
   Genes: g.27961.CDS.367 or g.27961.CDS.98 or g.27961.CDS.215 or g.27961.CDS.254

101. fatty-acid--CoA ligase (ISO16) (FACOALI16)
   ATP + CoA + Fatty acid (iso-C16:0) <=> AMP + fa6coa,Iso-C16:0 CoA Isohexadecanoyl-CoA + Diphosphate  (cytosol)
   Genes: g.27961.CDS.215 or g.27961.CDS.98 or g.27961.CDS.254 or g.27961.CDS.367

102. fatty-acid--CoA ligase (ISO17) (FACOALI17)
   ATP + CoA + Fatty acid (Iso-C17:0) <=> AMP + fa11coa, Iso-C17:0 CoA Isoheptadecanoyl-CoA + Diphosphate  (cytosol)
   Genes: g.27961.CDS.215 or g.27961.CDS.98 or g.27961.CDS.254 or g.27961.CDS.367

103. beta-ketoacyl-ACP synthase (KAS14), EC 2.3.1.-, 2.3.1.179, 2.3.1.180
   Acetyl-ACP + H+ + Malonyl-[acyl-carrier protein] => acyl carrier protein + Acetoacetyl-ACP + CO2  (cytosol)
   Genes: g.27961.CDS.2005 and unknown gene

104. 3-oxoacyl-[acyl-carrier-protein] reductase (n-C4:0) (3OAR40), EC 1.1.1.100
   Acetoacetyl-ACP + H+ + NADPH <=> (3R)-3-Hydroxyacyl-[acyl-carrier protein] + NADP+  (cytosol)
   Genes: g.27961.CDS.1184 or g.27961.CDS.743

105. 3-hydroxyacyl-[acyl-carrier-protein] dehydratase (n-C4:0) (3HAD40), EC 4.2.1.58
   (3R)-3-Hydroxyacyl-[acyl-carrier protein] => But-2-enoyl-[acyl-carrier protein] + H2O  (cytosol)

106. 3-hydroxy-palmetoyl-ACP synthesis (KAS_HP)
   2 H+ + Malonyl-[acyl-carrier protein] + Myristoyl-ACP (n-C14:0ACP) + NADPH => R-3-hydroxypalmitoyl-[acyl-carrier protein] + acyl carrier protein + CO2 + NADP+  (cytosol)

Genes: g.27961.CDS.743, g.27961.CDS.1184, g.27961.CDS.2005, g.27961.CDS.367, g.27961.CDS.98, g.27961.CDS.254, g.27961.CDS.215